One subsystem of Path2Models BMID000000141872, a genome-scale metabolic model of Burkholderia sp. YI23: 17 reactions and 32 genes.
The model assigns no subsystems; reactions are grouped by the KEGG pathway of their KEGG reaction, so a group may be only a fragment of its pathway. Arrows are two-way because the pipeline did not curate directions.

reaction | equation | compartment | EC | gene rule | PMID
L-Glutamate:ammonia ligase (ADP-forming) | H(+) + L-glutamine zwitterion + ADP + phosphate ⇌ NH4(+) + ATP + L-glutamate | intracellular | 6.3.1.2 | BYI23_A008850 or BYI23_B002810 or BYI23_D003180 | -
L-Glutamate:NADP+ oxidoreductase (transaminating) | H(+) + 2-oxoglutarate + L-glutamine zwitterion + NADPH ⇌ NADP(+) + 2 L-glutamate | intracellular | 1.4.1.13 | BYI23_A023910 or BYI23_A023920 or BYI23_B009010 or BYI23_A003180 or BYI23_B008520 or BYI23_C010950 | -
L-glutamate:NAD+ oxidoreductase (transaminating) | H(+) + NADH(2-) + 2-oxoglutarate + L-glutamine zwitterion ⇌ NAD(+) + 2 L-glutamate | intracellular | 1.4.1.14 | BYI23_A023910 or BYI23_A023920 or BYI23_B009010 or BYI23_A003180 or BYI23_B008520 or BYI23_C010950 | -
L-glutamate:NAD+ oxidoreductase (deaminating) | H2O + NAD(+) + L-glutamate ⇌ H(+) + NADH(2-) + NH4(+) + 2-oxoglutarate | intracellular | 1.4.1.2, 1.4.1.3, 1.4.1.4 | BYI23_B008520 or BYI23_A003180 or BYI23_A023910 or BYI23_A023920 or BYI23_B009010 | -
L-Glutamate:NADP+ oxidoreductase (deaminating) | H2O + NADP(+) + L-glutamate ⇌ H(+) + NH4(+) + 2-oxoglutarate + NADPH | intracellular | 1.4.1.13, 1.4.1.2, 1.4.1.3, 1.4.1.4 | BYI23_A003180 or BYI23_A023910 or BYI23_A023920 or BYI23_B008520 or BYI23_B009010 | -
Formamide amidohydrolase | formamide + H2O ⇌ NH4(+) + formate | intracellular | 3.5.1.49 | BYI23_B002220 | -
NIRBD-RXN.c | 5 H(+) + 3 NADH(2-) + nitrite ⇌ NH4(+) + 2 H2O + 3 NAD(+) | intracellular | 1.6.6.-, 1.7.1.4 | BYI23_B007920 or BYI23_B007930 or BYI23_B007940 | -
nitrite:NAD+ oxidoreductase | H(+) + NADH(2-) + nitrate ⇌ nitrite + H2O + NAD(+) | intracellular | 1.17.3.2, 1.7.1.1, 1.7.1.2 | BYI23_B007910 or BYI23_D010210 or BYI23_D010220 or BYI23_D010350 or BYI23_D010360 or BYI23_D010370 or BYI23_D010380 | -
nitrite:acceptor oxidoreductase | nitrite + H2O + an oxidized electron acceptor ⇌ nitrate + AH2 | intracellular | 1.7.99.4 | BYI23_B007910 or BYI23_D010210 or BYI23_D010220 or BYI23_D010350 or BYI23_D010360 or BYI23_D010370 or BYI23_D010380 | -
nitrite:ferredoxin oxidoreductase | nitrite + 2 oxidized ferredoxin + H2O ⇌ 2 reduced ferredoxin + nitrate | intracellular | 1.7.7.2 | BYI23_B007910 or BYI23_D010210 or BYI23_D010220 or BYI23_D010350 or BYI23_D010360 or BYI23_D010370 or BYI23_D010380 | -
Ammonia:ferredoxin oxidoreductase | 7 H(+) + nitrite + 6 reduced ferredoxin ⇌ NH4(+) + 6 oxidized ferredoxin + 2 H2O | intracellular | 1.7.7.1 | BYI23_B007920 or BYI23_B007930 or BYI23_B007940 | -
Nitrite reductase (NAD(P)H) | 5 H(+) + nitrite + 3 NADPH ⇌ NH4(+) + 2 H2O + 3 NADP(+) | intracellular | 1.7.1.4 | BYI23_B007920 or BYI23_B007930 or BYI23_B007940 | -
nitrite:NADP+ oxidoreductase | H(+) + nitrate + NADPH ⇌ nitrite + H2O + NADP(+) | intracellular | 1.7.1.1, 1.7.1.2, 1.7.1.3 | BYI23_B007910 or BYI23_D010210 or BYI23_D010220 or BYI23_D010350 or BYI23_D010360 or BYI23_D010370 or BYI23_D010380 | -
ethylnitronate:oxygen 2-oxidoreductase (nitrite-forming) | H(+) + nitrite + H2O + flavin mononucleotide + acetaldehyde ⇌ FMNH2 + nitroethane + dioxygen | intracellular | 1.13.12.16 | BYI23_A000710 or BYI23_D003730 or BYI23_D009830 or BYI23_D010320 | -
ammonia:ferricytochrome-c oxidoreductase | 6 H(+) + nitrite + 6 ferrocytochrome c ⇌ NH4(+) + 2 H2O + 6 ferricytochrome c | intracellular | 1.7.2.2 | BYI23_B007920 or BYI23_B007930 or BYI23_B007940 | -
carbonate hydro-lyase (carbon-dioxide-forming) | H(+) + bicarbonate ⇌ CO(2) + H2O | intracellular | 1.6.5.4, 4.2.1.1 | BYI23_A000890 or BYI23_A007690 or BYI23_A014120 or BYI23_B001950 or BYI23_C006340 or BYI23_C009860 or BYI23_D004220 | -
Cyanate C-N-lyase | H(+) + CO(2) + carbamate ⇌ H(+) + isocyanic acid + bicarbonate | intracellular | 4.2.1.104 | BYI23_A007680 | -

Genes: BYI23_A023910, BYI23_A023920, BYI23_B009010, BYI23_A003180, BYI23_B008520, BYI23_C010950, BYI23_A008850, BYI23_B002810, BYI23_D003180, BYI23_B002220, BYI23_B007910, BYI23_D010210, BYI23_D010220, BYI23_D010350, BYI23_D010360, BYI23_D010370, BYI23_D010380, BYI23_A000710, BYI23_D003730, BYI23_D009830, BYI23_D010320, BYI23_B007920, BYI23_B007930, BYI23_B007940, BYI23_A000890, BYI23_A007690, BYI23_A014120, BYI23_B001950, BYI23_C006340, BYI23_C009860, BYI23_D004220, BYI23_A007680

Subsystem: Nitrogen metabolism